One subsystem of AGORA2 Lachnoanaerobaculum saburreum DSM 3986, a genome-scale metabolic model of Lachnoanaerobaculum saburreum DSM 3986, version 2.01: 12 reactions and 12 genes.
Reactions are grouped by the subsystem they have in other AGORA2 strains.

1. N-Acetylneuraminate lyase, EC 4.1.3.3
   N-acetylneuraminate => N-acetyl-D-mannosamine + Pyruvate  (cytoplasm)
   Genes: HMPREF0381_RS12260

2. N-acetylmannosamine 6-phosphate epimerase, EC 5.1.3.9
   N-acetyl-D-mannosamine 6-phosphate(2-) <=> N-acetyl-D-glucosamine 6-phosphate(2-)  (cytoplasm)
   Genes: HMPREF0381_RS11410

3. N-Acetylglucosamine-6-Phosphate Deacetylase, EC 3.5.1.25
   N-acetyl-D-glucosamine 6-phosphate(2-) + H2O => Acetate + D-Glucosamine 6-phosphate  (cytoplasm)
   Genes: HMPREF0381_RS08885

4. Glucosamine-6-Phosphate Deaminase, EC 3.5.99.6
   D-Glucosamine 6-phosphate + H2O => D-Fructose 6-phosphate + Ammonium  (cytoplasm)
   Genes: HMPREF0381_RS08890

5. Glutamine-Fructose-6-Phosphate Transaminase, EC 2.6.1.16
   D-Fructose 6-phosphate + L-glutamine => D-Glucosamine 6-phosphate + L-glutamate  (cytoplasm)
   Genes: HMPREF0381_RS05265

6. CDPglucose 4,6-hydro-lyase, EC 4.2.1.45
   CDPglucose => CDP-4-dehydro-6-deoxy-D-glucose + H2O  (cytoplasm)
   Genes: HMPREF0381_RS03820

7. UDP-N-Acetylglucosamine Diphosphorylase, EC 2.7.7.23
   N-Acetyl-D-glucosamine 1-phosphate + H+ + UTP => Diphosphate + UDP-N-acetyl-alpha-D-glucosamine(2-)  (cytoplasm)
   Genes: unknown gene and HMPREF0381_RS07005

8. UDP-N-acetylglucosamine 2-epimerase, EC 5.1.3.14
   UDP-N-acetyl-alpha-D-glucosamine(2-) <=> UDP-N-acetyl-D-mannosamine  (cytoplasm)

9. beta-1,4-N-acetylmannosaminyltransferase, EC 2.4.1.187
   UDP-N-acetyl-D-mannosamine + Undecaprenyl diphospho N-acetyl-glucosamine <=> N-Acetyl-beta-D-mannosaminyl-1,4-N-acetyl-D- glucosaminyldiphosphoundecaprenol + H+ + UDP  (cytoplasm)

10. UDP-N-Acetylglucosamine 4-Epimerase, EC 5.1.3.7
   UDP-N-acetyl-alpha-D-glucosamine(2-) <=> UDP-N-acetyl-D-galactosamine(2-)  (cytoplasm)
   Genes: HMPREF0381_RS08275 or HMPREF0381_RS01935 or HMPREF0381_RS03760

11. UDP-N-acetylglucosamine 1-carboxyvinyltransferase (EC 2.5.1.7)
   Phosphoenolpyruvate + UDP-N-acetyl-alpha-D-glucosamine(2-) <=> phosphate + UDP-N-acetyl-3-O-(1-carboxyvinyl)-D-glucosamine  (cytoplasm)
   Genes: HMPREF0381_RS10715

12. UDPgalactopyranose mutase, EC 5.4.99.9
   UDP-D-galactose(2-) => UDP-D-galacto-1,4-furanose  (cytoplasm)
   Genes: HMPREF0381_RS01620

Genes: HMPREF0381_RS12260, HMPREF0381_RS08885, HMPREF0381_RS11410, HMPREF0381_RS03820, HMPREF0381_RS08890, HMPREF0381_RS05265, HMPREF0381_RS08275, HMPREF0381_RS01935, HMPREF0381_RS03760, HMPREF0381_RS10715, HMPREF0381_RS07005, HMPREF0381_RS01620

Subsystem: Aminosugar metabolism